D-Glutamine and D-glutamate metabolism in an organism or community that the file does not name
Subsystem of 1496.3078.PATRIC.KEGGprot.bhi (csbl/cdifficile_diet_interactions), a genome-scale metabolic model of an organism or community that the file does not name. It holds 4 reactions and 5 genes.
The model file names no subsystems; reactions are grouped by the subsystem or pathway that their identifiers have in BiGG, VMH, KEGG or MetaCyc, so a group may be only a fragment of its pathway.
Gene identifiers with a prefix, such as hht:F506_08165, appear to be sequence matches in KEGG and can belong to other species.

1. D-Glutamine amidohydrolase (rxn01153_c), EC 3.5.1.2, 3.5.1.35, 3.5.1.38
   D-Glutamine + H2O => NH3 + D-Glutamate  (cytosol)
   Genes: hht:F506_08165 or cdf:CD630_05580

2. UDP-N-acetylmuramoyl-L-alanine:D-glutamate ligase(ADP-forming) (rxn02008_c), EC 6.3.2.9
   UDP-N-acetylmuramoyl-L-alanine + ATP + D-Glutamate => UDP-N-acetylmuramoyl-L-alanyl-D-glutamate + ADP + Phosphate + H+  (cytosol)
   Genes: cdf:CD630_26530

3. Glutamate Racemase (rxn00193_c), EC 5.1.1.3
   L-Glutamate <=> D-Glutamate  (cytosol)
   Genes: cdf:CD630_35620

4. UDP-N-acetylmuramate:L-alanine ligase (ADP-forming) (rxn02286_c), EC 6.3.2.8
   UDP-MurNAc + ATP + L-Alanine => ADP + Phosphate + H+ + UDP-N-acetylmuramoyl-L-alanine  (cytosol)
   Genes: cdf:CD630_35180

Genes: hht:F506_08165, cdf:CD630_05580, cdf:CD630_26530, cdf:CD630_35180, cdf:CD630_35620